A KEGG organism pathway
Organism: Agrilutibacter terrestris (Prokaryotes > Bacteria > other Gammaproteobacteria > Agrilutibacter) (part 1 of 7)
Genes are placed on KEGG's reference pathway by orthology. The organism may not use every step.

[Reaction sequence 1]
1) Acetyl-[acyl-carrier protein] + Malonyl-[acyl-carrier protein] <=> Acetoacetyl-[acp]. Acetyl-[acyl-carrier protein] + Malonyl-[acyl-carrier protein] <=> Acetoacetyl-[acp] + CO2 + Acyl-carrier protein (R04355, EC 2.3.1.179, 2.3.1.41). Catalysed by 3-oxoacyl-[acyl-carrier-protein] synthase I: H8B22_08410; 3-oxoacyl-[acyl-carrier-protein] synthase II: fabF (H8B22_01860).
2) Acetoacetyl-[acp] <=> (3R)-3-Hydroxybutanoyl-[acyl-carrier protein]. (3R)-3-Hydroxybutanoyl-[acyl-carrier protein] + NADP+ <=> Acetoacetyl-[acp] + NADPH + H+ (R04533, EC 1.1.1.100). Catalysed by 3-oxoacyl-[acyl-carrier protein] reductase: H8B22_00630, fabG (H8B22_01870), fabG (H8B22_08390).
3) (3R)-3-Hydroxybutanoyl-[acyl-carrier protein] <=> But-2-enoyl-[acyl-carrier protein]. (3R)-3-Hydroxybutanoyl-[acyl-carrier protein] <=> But-2-enoyl-[acyl-carrier protein] + H2O (R04428, EC 4.2.1.59). Catalysed by 3-hydroxyacyl-[acyl-carrier-protein] dehydratase: fabZ (H8B22_12260).
4) But-2-enoyl-[acyl-carrier protein] <=> Butyryl-[acp]. Butyryl-[acp] + NAD+ <=> But-2-enoyl-[acyl-carrier protein] + NADH + H+ (R04429, EC 1.3.1.9). Catalysed by enoyl-[acyl-carrier protein] reductase I: H8B22_02035. Alternatively: Butyryl-[acp] + NADP+ <=> But-2-enoyl-[acyl-carrier protein] + NADPH + H+ (R04430, EC 1.3.1.10). Catalysed by enoyl-[acyl-carrier protein] reductase I: H8B22_02035.
5) Butyryl-[acp] + Malonyl-[acyl-carrier protein] <=> 3-Oxohexanoyl-[acp]. Butyryl-[acp] + Malonyl-[acyl-carrier protein] <=> 3-Oxohexanoyl-[acp] + CO2 + Acyl-carrier protein (R04952, EC 2.3.1.179, 2.3.1.41). Catalysed by 3-oxoacyl-[acyl-carrier-protein] synthase I: H8B22_08410; 3-oxoacyl-[acyl-carrier-protein] synthase II: fabF.
6) 3-Oxohexanoyl-[acp] <=> (3R)-3-Hydroxyhexanoyl-[acyl-carrier protein]. (3R)-3-Hydroxyhexanoyl-[acyl-carrier protein] + NADP+ <=> 3-Oxohexanoyl-[acp] + NADPH + H+ (R04953, EC 1.1.1.100). Catalysed by 3-oxoacyl-[acyl-carrier protein] reductase: H8B22_00630, fabG.
7) (3R)-3-Hydroxyhexanoyl-[acyl-carrier protein] <=> trans-Hex-2-enoyl-[acp]. (3R)-3-Hydroxyhexanoyl-[acyl-carrier protein] <=> trans-Hex-2-enoyl-[acp] + H2O (R04954, EC 4.2.1.59). Catalysed by 3-hydroxyacyl-[acyl-carrier-protein] dehydratase: fabZ.
8) trans-Hex-2-enoyl-[acp] <=> Hexanoyl-[acp]. Hexanoyl-[acp] + NAD+ <=> trans-Hex-2-enoyl-[acp] + NADH + H+ (R04955, EC 1.3.1.9). Catalysed by enoyl-[acyl-carrier protein] reductase I: H8B22_02035. Alternatively: Hexanoyl-[acp] + NADP+ <=> trans-Hex-2-enoyl-[acp] + NADPH + H+ (R04956, EC 1.3.1.10). Catalysed by enoyl-[acyl-carrier protein] reductase I: H8B22_02035.
9) Hexanoyl-[acp] + Malonyl-[acyl-carrier protein] <=> 3-Oxooctanoyl-[acp]. Hexanoyl-[acp] + Malonyl-[acyl-carrier protein] <=> 3-Oxooctanoyl-[acp] + CO2 + Acyl-carrier protein (R04957, EC 2.3.1.179, 2.3.1.41). Catalysed by 3-oxoacyl-[acyl-carrier-protein] synthase I: H8B22_08410; 3-oxoacyl-[acyl-carrier-protein] synthase II: fabF.
10) 3-Oxooctanoyl-[acp] <=> (3R)-3-Hydroxyoctanoyl-[acyl-carrier protein]. (3R)-3-Hydroxyoctanoyl-[acyl-carrier protein] + NADP+ <=> 3-Oxooctanoyl-[acp] + NADPH + H+ (R04536, EC 1.1.1.100). Catalysed by 3-oxoacyl-[acyl-carrier protein] reductase: H8B22_00630, fabG.
11) (3R)-3-Hydroxyoctanoyl-[acyl-carrier protein] <=> trans-Oct-2-enoyl-[acp]. (3R)-3-Hydroxyoctanoyl-[acyl-carrier protein] <=> trans-Oct-2-enoyl-[acp] + H2O (R04537, EC 4.2.1.59). Catalysed by 3-hydroxyacyl-[acyl-carrier-protein] dehydratase: fabZ.
12) trans-Oct-2-enoyl-[acp] <=> Octanoyl-[acp]. Octanoyl-[acp] + NAD+ <=> trans-Oct-2-enoyl-[acp] + NADH + H+ (R04958, EC 1.3.1.9). Catalysed by enoyl-[acyl-carrier protein] reductase I: H8B22_02035. Alternatively: Octanoyl-[acp] + NADP+ <=> trans-Oct-2-enoyl-[acp] + NADPH + H+ (R04959, EC 1.3.1.10). Catalysed by enoyl-[acyl-carrier protein] reductase I: H8B22_02035.
13) Octanoyl-[acp] + Malonyl-[acyl-carrier protein] <=> 3-Oxodecanoyl-[acp]. Octanoyl-[acp] + Malonyl-[acyl-carrier protein] <=> 3-Oxodecanoyl-[acp] + CO2 + Acyl-carrier protein (R04960, EC 2.3.1.179, 2.3.1.41). Catalysed by 3-oxoacyl-[acyl-carrier-protein] synthase I: H8B22_08410; 3-oxoacyl-[acyl-carrier-protein] synthase II: fabF.
14) 3-Oxodecanoyl-[acp] <=> (3R)-3-Hydroxydecanoyl-[acyl-carrier protein]. (3R)-3-Hydroxydecanoyl-[acyl-carrier protein] + NADP+ <=> 3-Oxodecanoyl-[acp] + NADPH (R04534, EC 1.1.1.100). Catalysed by 3-oxoacyl-[acyl-carrier protein] reductase: H8B22_00630, fabG.
15) (3R)-3-Hydroxydecanoyl-[acyl-carrier protein] <=> trans-Dec-2-enoyl-[acp]. (3R)-3-Hydroxydecanoyl-[acyl-carrier protein] <=> trans-Dec-2-enoyl-[acp] + H2O (R04535, EC 4.2.1.59). Catalysed by 3-hydroxyacyl-[acyl-carrier-protein] dehydratase: fabZ.
16) trans-Dec-2-enoyl-[acp] <=> Decanoyl-[acp]. Decanoyl-[acp] + NAD+ <=> trans-Dec-2-enoyl-[acp] + NADH + H+ (R04961, EC 1.3.1.9). Catalysed by enoyl-[acyl-carrier protein] reductase I: H8B22_02035. Alternatively: Decanoyl-[acp] + NADP+ <=> trans-Dec-2-enoyl-[acp] + NADPH + H+ (R04962, EC 1.3.1.10). Catalysed by enoyl-[acyl-carrier protein] reductase I: H8B22_02035.
17) Decanoyl-[acp] + Malonyl-[acyl-carrier protein] <=> 3-Oxododecanoyl-[acp]. Decanoyl-[acp] + Malonyl-[acyl-carrier protein] <=> 3-Oxododecanoyl-[acp] + CO2 + Acyl-carrier protein (R04963, EC 2.3.1.179, 2.3.1.41). Catalysed by 3-oxoacyl-[acyl-carrier-protein] synthase I: H8B22_08410; 3-oxoacyl-[acyl-carrier-protein] synthase II: fabF.
18) 3-Oxododecanoyl-[acp] <=> (3R)-3-Hydroxydodecanoyl-[acyl-carrier protein]. (3R)-3-Hydroxydodecanoyl-[acyl-carrier protein] + NADP+ <=> 3-Oxododecanoyl-[acp] + NADPH + H+ (R04964, EC 1.1.1.100). Catalysed by 3-oxoacyl-[acyl-carrier protein] reductase: H8B22_00630, fabG.
19) (3R)-3-Hydroxydodecanoyl-[acyl-carrier protein] <=> trans-Dodec-2-enoyl-[acp]. (3R)-3-Hydroxydodecanoyl-[acyl-carrier protein] <=> trans-Dodec-2-enoyl-[acp] + H2O (R04965, EC 4.2.1.59). Catalysed by 3-hydroxyacyl-[acyl-carrier-protein] dehydratase: fabZ.
20) trans-Dodec-2-enoyl-[acp] <=> Dodecanoyl-[acyl-carrier protein]. Dodecanoyl-[acyl-carrier protein] + NAD+ <=> trans-Dodec-2-enoyl-[acp] + NADH + H+ (R04724, EC 1.3.1.9). Catalysed by enoyl-[acyl-carrier protein] reductase I: H8B22_02035. Alternatively: Dodecanoyl-[acyl-carrier protein] + NADP+ <=> trans-Dodec-2-enoyl-[acp] + NADPH + H+ (R04725, EC 1.3.1.10). Catalysed by enoyl-[acyl-carrier protein] reductase I: H8B22_02035.
21) Dodecanoyl-[acyl-carrier protein] + Malonyl-[acyl-carrier protein] <=> 3-Oxotetradecanoyl-[acp]. Dodecanoyl-[acyl-carrier protein] + Malonyl-[acyl-carrier protein] <=> 3-Oxotetradecanoyl-[acp] + CO2 + Acyl-carrier protein (R04726, EC 2.3.1.179, 2.3.1.41). Catalysed by 3-oxoacyl-[acyl-carrier-protein] synthase I: H8B22_08410; 3-oxoacyl-[acyl-carrier-protein] synthase II: fabF.
22) 3-Oxotetradecanoyl-[acp] <=> (3R)-3-Hydroxytetradecanoyl-[acyl-carrier protein]. (3R)-3-Hydroxytetradecanoyl-[acyl-carrier protein] + NADP+ <=> 3-Oxotetradecanoyl-[acp] + NADPH + H+ (R04566, EC 1.1.1.100). Catalysed by 3-oxoacyl-[acyl-carrier protein] reductase: H8B22_00630, fabG.
23) (3R)-3-Hydroxytetradecanoyl-[acyl-carrier protein] <=> trans-Tetradec-2-enoyl-[acp]. (3R)-3-Hydroxytetradecanoyl-[acyl-carrier protein] <=> trans-Tetradec-2-enoyl-[acp] + H2O (R04568, EC 4.2.1.59). Catalysed by 3-hydroxyacyl-[acyl-carrier-protein] dehydratase: fabZ.
24) trans-Tetradec-2-enoyl-[acp] <=> Tetradecanoyl-[acp]. Tetradecanoyl-[acp] + NAD+ <=> trans-Tetradec-2-enoyl-[acp] + NADH + H+ (R04966, EC 1.3.1.9). Catalysed by enoyl-[acyl-carrier protein] reductase I: H8B22_02035. Alternatively: Tetradecanoyl-[acp] + NADP+ <=> trans-Tetradec-2-enoyl-[acp] + NADPH + H+ (R04967, EC 1.3.1.10). Catalysed by enoyl-[acyl-carrier protein] reductase I: H8B22_02035.
25) Tetradecanoyl-[acp] + Malonyl-[acyl-carrier protein] <=> 3-Oxohexadecanoyl-[acp]. Tetradecanoyl-[acp] + Malonyl-[acyl-carrier protein] <=> 3-Oxohexadecanoyl-[acp] + CO2 + Acyl-carrier protein (R04968, EC 2.3.1.179, 2.3.1.41). Catalysed by 3-oxoacyl-[acyl-carrier-protein] synthase I: H8B22_08410; 3-oxoacyl-[acyl-carrier-protein] synthase II: fabF.
26) 3-Oxohexadecanoyl-[acp] <=> (3R)-3-Hydroxypalmitoyl-[acyl-carrier protein]. (3R)-3-Hydroxypalmitoyl-[acyl-carrier protein] + NADP+ <=> 3-Oxohexadecanoyl-[acp] + NADPH + H+ (R04543, EC 1.1.1.100). Catalysed by 3-oxoacyl-[acyl-carrier protein] reductase: H8B22_00630, fabG.
27) (3R)-3-Hydroxypalmitoyl-[acyl-carrier protein] <=> trans-Hexadec-2-enoyl-[acp]. (3R)-3-Hydroxypalmitoyl-[acyl-carrier protein] <=> trans-Hexadec-2-enoyl-[acp] + H2O (R04544, EC 4.2.1.59). Catalysed by 3-hydroxyacyl-[acyl-carrier-protein] dehydratase: fabZ.
28) trans-Hexadec-2-enoyl-[acp] <=> Hexadecanoyl-[acp]. Hexadecanoyl-[acp] + NAD+ <=> trans-Hexadec-2-enoyl-[acp] + NADH + H+ (R04969, EC 1.3.1.9). Catalysed by enoyl-[acyl-carrier protein] reductase I: H8B22_02035. Alternatively: Hexadecanoyl-[acp] + NADP+ <=> trans-Hexadec-2-enoyl-[acp] + NADPH + H+ (R04970, EC 1.3.1.10). Catalysed by enoyl-[acyl-carrier protein] reductase I: H8B22_02035.

[Reaction sequence 2]
1) Palmitoyl-CoA <=> trans-Hexadec-2-enoyl-CoA. Palmitoyl-CoA + FAD <=> trans-Hexadec-2-enoyl-CoA + FADH2 (R01279, EC 1.3.99.-). Catalysed by acyl-CoA dehydrogenase: H8B22_03110.
2) trans-Hexadec-2-enoyl-CoA <=> (S)-3-Hydroxyhexadecanoyl-CoA. (S)-3-Hydroxyhexadecanoyl-CoA <=> trans-Hexadec-2-enoyl-CoA + H2O (R04738, EC 4.2.1.17). Catalysed by 3-hydroxyacyl-CoA dehydrogenase / enoyl-CoA hydratase / 3-hydroxybutyryl-CoA epimerase: H8B22_01820.
3) (S)-3-Hydroxyhexadecanoyl-CoA <=> 3-Oxopalmitoyl-CoA. (S)-3-Hydroxyhexadecanoyl-CoA + NAD+ <=> 3-Oxopalmitoyl-CoA + NADH + H+ (R04737, EC 1.1.1.35). Catalysed by 3-hydroxyacyl-CoA dehydrogenase / enoyl-CoA hydratase / 3-hydroxybutyryl-CoA epimerase: H8B22_01820; 3-hydroxyacyl-CoA dehydrogenase: H8B22_14515.
4) 3-Oxopalmitoyl-CoA <=> Tetradecanoyl-CoA + Acetyl-CoA. Tetradecanoyl-CoA + Acetyl-CoA <=> CoA + 3-Oxopalmitoyl-CoA (R03991, EC 2.3.1.16). Catalysed by acetyl-CoA acyltransferase: H8B22_14510.
5) Tetradecanoyl-CoA <=> trans-Tetradec-2-enoyl-CoA. Tetradecanoyl-CoA + FAD <=> trans-Tetradec-2-enoyl-CoA + FADH2 (R03990, EC 1.3.99.-). Catalysed by acyl-CoA dehydrogenase: H8B22_03110.
6) trans-Tetradec-2-enoyl-CoA <=> (S)-3-Hydroxytetradecanoyl-CoA. (S)-3-Hydroxytetradecanoyl-CoA <=> trans-Tetradec-2-enoyl-CoA + H2O (R04740, EC 4.2.1.17). Catalysed by 3-hydroxyacyl-CoA dehydrogenase / enoyl-CoA hydratase / 3-hydroxybutyryl-CoA epimerase: H8B22_01820.
7) (S)-3-Hydroxytetradecanoyl-CoA <=> 3-Oxotetradecanoyl-CoA. (S)-3-Hydroxytetradecanoyl-CoA + NAD+ <=> 3-Oxotetradecanoyl-CoA + NADH (R04739, EC 1.1.1.35). Catalysed by 3-hydroxyacyl-CoA dehydrogenase / enoyl-CoA hydratase / 3-hydroxybutyryl-CoA epimerase: H8B22_01820; 3-hydroxyacyl-CoA dehydrogenase: H8B22_14515.
8) 3-Oxotetradecanoyl-CoA <=> Lauroyl-CoA + Acetyl-CoA. Lauroyl-CoA + Acetyl-CoA <=> CoA + 3-Oxotetradecanoyl-CoA (R03858, EC 2.3.1.16). Catalysed by acetyl-CoA acyltransferase: H8B22_14510.
9) Lauroyl-CoA <=> 2-trans-Dodecenoyl-CoA. Lauroyl-CoA + FAD <=> 2-trans-Dodecenoyl-CoA + FADH2 (R03857, EC 1.3.99.-). Catalysed by acyl-CoA dehydrogenase: H8B22_03110.
10) 2-trans-Dodecenoyl-CoA <=> (S)-3-Hydroxydodecanoyl-CoA. (S)-3-Hydroxydodecanoyl-CoA <=> 2-trans-Dodecenoyl-CoA + H2O (R04170, EC 4.2.1.17). Catalysed by 3-hydroxyacyl-CoA dehydrogenase / enoyl-CoA hydratase / 3-hydroxybutyryl-CoA epimerase: H8B22_01820.
11) (S)-3-Hydroxydodecanoyl-CoA <=> 3-Oxododecanoyl-CoA. (S)-3-Hydroxydodecanoyl-CoA + NAD+ <=> 3-Oxododecanoyl-CoA + NADH + H+ (R04741, EC 1.1.1.35). Catalysed by 3-hydroxyacyl-CoA dehydrogenase / enoyl-CoA hydratase / 3-hydroxybutyryl-CoA epimerase: H8B22_01820; 3-hydroxyacyl-CoA dehydrogenase: H8B22_14515.
12) 3-Oxododecanoyl-CoA <=> Decanoyl-CoA + Acetyl-CoA. Decanoyl-CoA + Acetyl-CoA <=> CoA + 3-Oxododecanoyl-CoA (R04742, EC 2.3.1.16). Catalysed by acetyl-CoA acyltransferase: H8B22_14510.
13) Decanoyl-CoA <=> trans-Dec-2-enoyl-CoA. Decanoyl-CoA + FAD <=> trans-Dec-2-enoyl-CoA + FADH2 (R04754, EC 1.3.99.-). Catalysed by acyl-CoA dehydrogenase: H8B22_03110.
14) trans-Dec-2-enoyl-CoA <=> (S)-Hydroxydecanoyl-CoA. (S)-Hydroxydecanoyl-CoA <=> trans-Dec-2-enoyl-CoA + H2O (R04744, EC 4.2.1.17). Catalysed by 3-hydroxyacyl-CoA dehydrogenase / enoyl-CoA hydratase / 3-hydroxybutyryl-CoA epimerase: H8B22_01820.
15) (S)-Hydroxydecanoyl-CoA <=> 3-Oxodecanoyl-CoA. (S)-Hydroxydecanoyl-CoA + NAD+ <=> 3-Oxodecanoyl-CoA + NADH + H+ (R04743, EC 1.1.1.35). Catalysed by 3-hydroxyacyl-CoA dehydrogenase: H8B22_14515.
16) 3-Oxodecanoyl-CoA <=> Octanoyl-CoA + Acetyl-CoA. Octanoyl-CoA + Acetyl-CoA <=> CoA + 3-Oxodecanoyl-CoA (R03778, EC 2.3.1.16). Catalysed by acetyl-CoA acyltransferase: H8B22_14510.
17) Octanoyl-CoA <=> trans-Oct-2-enoyl-CoA. Octanoyl-CoA + FAD <=> trans-Oct-2-enoyl-CoA + FADH2 (R03777, EC 1.3.99.-). Catalysed by acyl-CoA dehydrogenase: H8B22_03110.
18) trans-Oct-2-enoyl-CoA <=> (S)-3-Hydroxyoctanoyl-CoA. (S)-3-Hydroxyoctanoyl-CoA <=> trans-Oct-2-enoyl-CoA + H2O (R04746, EC 4.2.1.17). Catalysed by 3-hydroxyacyl-CoA dehydrogenase / enoyl-CoA hydratase / 3-hydroxybutyryl-CoA epimerase: H8B22_01820.
19) (S)-3-Hydroxyoctanoyl-CoA <=> 3-Oxooctanoyl-CoA. (S)-3-Hydroxyoctanoyl-CoA + NAD+ <=> 3-Oxooctanoyl-CoA + NADH + H+ (R04745, EC 1.1.1.35). Catalysed by 3-hydroxyacyl-CoA dehydrogenase / enoyl-CoA hydratase / 3-hydroxybutyryl-CoA epimerase: H8B22_01820; 3-hydroxyacyl-CoA dehydrogenase: H8B22_14515.
20) 3-Oxooctanoyl-CoA <=> Hexanoyl-CoA + Acetyl-CoA. Hexanoyl-CoA + Acetyl-CoA <=> CoA + 3-Oxooctanoyl-CoA (R04747, EC 2.3.1.16). Catalysed by acetyl-CoA acyltransferase: H8B22_14510.
21) Hexanoyl-CoA <=> trans-Hex-2-enoyl-CoA. Hexanoyl-CoA + FAD <=> trans-Hex-2-enoyl-CoA + FADH2 (R04751, EC 1.3.99.-). Catalysed by acyl-CoA dehydrogenase: H8B22_03110.
22) trans-Hex-2-enoyl-CoA <=> (S)-Hydroxyhexanoyl-CoA. (S)-Hydroxyhexanoyl-CoA <=> trans-Hex-2-enoyl-CoA + H2O (R04749, EC 4.2.1.17). Catalysed by 3-hydroxyacyl-CoA dehydrogenase / enoyl-CoA hydratase / 3-hydroxybutyryl-CoA epimerase: H8B22_01820.
23) (S)-Hydroxyhexanoyl-CoA <=> 3-Oxohexanoyl-CoA. (S)-Hydroxyhexanoyl-CoA + NAD+ <=> 3-Oxohexanoyl-CoA + NADH + H+ (R04748, EC 1.1.1.35). Catalysed by 3-hydroxyacyl-CoA dehydrogenase / enoyl-CoA hydratase / 3-hydroxybutyryl-CoA epimerase: H8B22_01820; 3-hydroxyacyl-CoA dehydrogenase: H8B22_14515.
24) 3-Oxohexanoyl-CoA <=> Butanoyl-CoA + Acetyl-CoA. Acetyl-CoA + Butanoyl-CoA <=> CoA + 3-Oxohexanoyl-CoA (R01177, EC 2.3.1.16, 2.3.1.9). Catalysed by acetyl-CoA C-acetyltransferase: H8B22_00540, H8B22_06925, H8B22_13690; acetyl-CoA acyltransferase: H8B22_14510.
25) Butanoyl-CoA <=> Crotonoyl-CoA. Butanoyl-CoA + FAD <=> FADH2 + Crotonoyl-CoA (R01175, EC 1.3.99.-). Catalysed by acyl-CoA dehydrogenase: H8B22_03110.
26) Crotonoyl-CoA <=> (S)-3-Hydroxybutanoyl-CoA. (S)-3-Hydroxybutanoyl-CoA <=> Crotonoyl-CoA + H2O (R03026, EC 4.2.1.150, 4.2.1.17). Catalysed by short-chain-enoyl-CoA hydratase: H8B22_12465; 3-hydroxyacyl-CoA dehydrogenase / enoyl-CoA hydratase / 3-hydroxybutyryl-CoA epimerase: H8B22_01820.
27) (S)-3-Hydroxybutanoyl-CoA <=> Acetoacetyl-CoA. (S)-3-Hydroxybutanoyl-CoA + NAD+ <=> Acetoacetyl-CoA + NADH + H+ (R01975, EC 1.1.1.35). Catalysed by 3-hydroxyacyl-CoA dehydrogenase / enoyl-CoA hydratase / 3-hydroxybutyryl-CoA epimerase: H8B22_01820; 3-hydroxyacyl-CoA dehydrogenase: H8B22_14515.
28) Acetoacetyl-CoA <=> Acetyl-CoA. 2 Acetyl-CoA <=> CoA + Acetoacetyl-CoA (R00238, EC 2.3.1.16, 2.3.1.9). Catalysed by acetyl-CoA C-acetyltransferase: H8B22_00540, H8B22_06925, H8B22_13690; acetyl-CoA acyltransferase: H8B22_14510.

[Reaction sequence 3]
1) Acetyl-CoA + Oxaloacetate <=> Citrate. Citrate + CoA <=> Acetyl-CoA + H2O + Oxaloacetate (R00351, EC 2.3.3.1, 2.3.3.5). Catalysed by citrate synthase: H8B22_09610; 2-methylcitrate synthase: prpC (H8B22_10600).
2) Citrate <=> Isocitrate. Citrate <=> cis-Aconitate + H2O (R01325, EC 4.2.1.3). Catalysed by aconitate hydratase: acnA (H8B22_00245); aconitate hydratase 2 / 2-methylisocitrate dehydratase: acnB (H8B22_00230). Then: Isocitrate <=> cis-Aconitate + H2O (R01900, EC 4.2.1.3). Catalysed by aconitate hydratase: acnA; aconitate hydratase 2 / 2-methylisocitrate dehydratase: acnB. Alternatively: Citrate <=> Isocitrate (R01324, EC 4.2.1.3). Catalysed by aconitate hydratase: acnA; aconitate hydratase 2 / 2-methylisocitrate dehydratase: acnB.
3) Isocitrate <=> 2-Oxoglutarate. Isocitrate + NADP+ <=> Oxalosuccinate + NADPH + H+ (R01899, EC 1.1.1.42). Catalysed by isocitrate dehydrogenase: H8B22_07060. Then: Oxalosuccinate <=> 2-Oxoglutarate + CO2 (R00268, EC 1.1.1.42). Catalysed by isocitrate dehydrogenase: H8B22_07060. Alternatively: Isocitrate + NADP+ <=> 2-Oxoglutarate + CO2 + NADPH + H+ (R00267, EC 1.1.1.42). Catalysed by isocitrate dehydrogenase: H8B22_07060. Alternatively: Isocitrate + NAD+ <=> 2-Oxoglutarate + CO2 + NADH + H+ (R00709, EC 1.1.1.41). Catalysed by isocitrate dehydrogenase (NAD+): H8B22_02120.
4) 2-Oxoglutarate + Enzyme N6-(lipoyl)lysine => [Dihydrolipoyllysine-residue succinyltransferase] S-succinyldihydrolipoyllysine. 2-Oxoglutarate + Thiamin diphosphate <=> 3-Carboxy-1-hydroxypropyl-ThPP + CO2 (R00621, EC 1.2.4.2). Catalysed by 2-oxoglutarate dehydrogenase E1 component: H8B22_00860. Then: 3-Carboxy-1-hydroxypropyl-ThPP + Enzyme N6-(lipoyl)lysine <=> [Dihydrolipoyllysine-residue succinyltransferase] S-succinyldihydrolipoyllysine + Thiamin diphosphate (R03316, EC 1.2.4.2). Catalysed by 2-oxoglutarate dehydrogenase E1 component: H8B22_00860. Alternatively: 2-Oxoglutarate + Enzyme N6-(lipoyl)lysine <=> [Dihydrolipoyllysine-residue succinyltransferase] S-succinyldihydrolipoyllysine + CO2 (R01700, EC 1.2.4.2). Catalysed by 2-oxoglutarate dehydrogenase E1 component: H8B22_00860.
5) [Dihydrolipoyllysine-residue succinyltransferase] S-succinyldihydrolipoyllysine => Succinyl-CoA + Enzyme N6-(dihydrolipoyl)lysine. Succinyl-CoA + Enzyme N6-(dihydrolipoyl)lysine <=> CoA + [Dihydrolipoyllysine-residue succinyltransferase] S-succinyldihydrolipoyllysine (R02570, EC 2.3.1.61). Catalysed by 2-oxoglutarate dehydrogenase E2 component (dihydrolipoamide succinyltransferase): sucB (H8B22_00865).
6) Enzyme N6-(dihydrolipoyl)lysine <=> Enzyme N6-(lipoyl)lysine. Enzyme N6-(dihydrolipoyl)lysine + NAD+ <=> Enzyme N6-(lipoyl)lysine + NADH + H+ (R07618, EC 1.8.1.4). Catalysed by dihydrolipoyl dehydrogenase: lpdA (H8B22_00870), lpdA (H8B22_05440).
7) Succinyl-CoA <=> Succinate. ATP + Succinate + CoA <=> ADP + Orthophosphate + Succinyl-CoA (R00405, EC 6.2.1.5). Catalysed by succinyl-CoA synthetase alpha subunit: sucD (H8B22_03595); succinyl-CoA synthetase beta subunit: sucC (H8B22_03600).
8) Succinate <=> Fumarate. Quinone + Succinate <=> Hydroquinone + Fumarate (R02164, EC 1.3.5.1). Catalysed by succinate dehydrogenase flavoprotein subunit: H8B22_01420; succinate dehydrogenase iron-sulfur subunit: H8B22_01415; succinate dehydrogenase cytochrome b subunit: sdhC (H8B22_01430); succinate dehydrogenase membrane anchor subunit: sdhD (H8B22_01425).
9) Fumarate <=> (S)-Malate. (S)-Malate <=> Fumarate + H2O (R01082, EC 4.2.1.2). Catalysed by fumarate hydratase, class I: H8B22_01545; fumarate hydratase, class II: H8B22_00820.
10) (S)-Malate <=> Oxaloacetate. (S)-Malate + NAD+ <=> Oxaloacetate + NADH + H+ (R00342, EC 1.1.1.37). Catalysed by malate dehydrogenase: H8B22_10590.

[Reaction sequence 4 (genes listed for only part of it)]
1) GTP <=> Formamidopyrimidine nucleoside triphosphate. GTP + H2O <=> Formamidopyrimidine nucleoside triphosphate (R00428, EC 3.5.4.16). Catalysed by GTP cyclohydrolase IA: folE (H8B22_07560); GTP cyclohydrolase IB: H8B22_13380.
2) Formamidopyrimidine nucleoside triphosphate <=> 2,5-Diaminopyrimidine nucleoside triphosphate. Formamidopyrimidine nucleoside triphosphate + H2O <=> 2,5-Diaminopyrimidine nucleoside triphosphate + Formate (R05046, EC 3.5.4.16). Catalysed by GTP cyclohydrolase IA: folE; GTP cyclohydrolase IB: H8B22_13380.
3) 2,5-Diaminopyrimidine nucleoside triphosphate <=> 2,5-Diamino-6-(5'-triphosphoryl-3',4'-trihydroxy-2'-oxopentyl)-amino-4-oxopyrimidine (R05048, EC 3.5.4.16). Catalysed by GTP cyclohydrolase IA: folE; GTP cyclohydrolase IB: H8B22_13380.
4) 2,5-Diamino-6-(5'-triphosphoryl-3',4'-trihydroxy-2'-oxopentyl)-amino-4-oxopyrimidine <=> 7,8-Dihydroneopterin 3'-triphosphate. 7,8-Dihydroneopterin 3'-triphosphate + H2O <=> 2,5-Diamino-6-(5'-triphosphoryl-3',4'-trihydroxy-2'-oxopentyl)-amino-4-oxopyrimidine (R04639, EC 3.5.4.16). Catalysed by GTP cyclohydrolase IA: folE; GTP cyclohydrolase IB: H8B22_13380.
5) 7,8-Dihydroneopterin 3'-triphosphate <=> Dihydroneopterin phosphate. Reaction R04638. No gene is listed for this step.
6) Dihydroneopterin phosphate <=> 7,8-Dihydroneopterin. Reaction R04621. No gene is listed for this step.
- Alternative to steps 5-6: 7,8-Dihydroneopterin 3'-triphosphate <=> 7,8-Dihydroneopterin. 7,8-Dihydroneopterin 3'-triphosphate + 3 H2O <=> 7,8-Dihydroneopterin + 3 Orthophosphate (R04620, EC 3.1.3.1). Catalysed by alkaline phosphatase: H8B22_10990, H8B22_12135; alkaline phosphatase D: H8B22_09690.
7) 7,8-Dihydroneopterin <=> 6-(Hydroxymethyl)-7,8-dihydropterin. 7,8-Dihydroneopterin <=> Glycolaldehyde + 6-(Hydroxymethyl)-7,8-dihydropterin (R03504, EC 4.1.2.25). Catalysed by 7,8-dihydroneopterin aldolase/epimerase/oxygenase: folB (H8B22_06255).
8) 6-(Hydroxymethyl)-7,8-dihydropterin <=> 6-Hydroxymethyl-7,8-dihydropterin diphosphate. ATP + 6-(Hydroxymethyl)-7,8-dihydropterin <=> AMP + 6-Hydroxymethyl-7,8-dihydropterin diphosphate (R03503, EC 2.7.6.3). Catalysed by 2-amino-4-hydroxy-6-hydroxymethyldihydropteridine diphosphokinase: folK (H8B22_06250), folK (H8B22_12760).
9) From the product of step 7: 6-(Hydroxymethyl)-7,8-dihydropterin <=> Dihydropteroate. 6-(Hydroxymethyl)-7,8-dihydropterin + 4-Aminobenzoate <=> Dihydropteroate + H2O (R03066, EC 2.5.1.15). Catalysed by dihydropteroate synthase: folP (H8B22_11175).
10) From the product of step 8: 6-Hydroxymethyl-7,8-dihydropterin diphosphate <=> Dihydropteroate. 6-Hydroxymethyl-7,8-dihydropterin diphosphate + 4-Aminobenzoate <=> Diphosphate + Dihydropteroate (R03067, EC 2.5.1.15). Catalysed by dihydropteroate synthase: folP.
11) Dihydropteroate <=> Dihydrofolate. ATP + Dihydropteroate + L-Glutamate <=> ADP + Orthophosphate + Dihydrofolate (R02237, EC 6.3.2.12, 6.3.2.17). Catalysed by dihydrofolate synthase / folylpolyglutamate synthase: folC (H8B22_10680).
12) Dihydrofolate <=> Tetrahydrofolate. Tetrahydrofolate + NAD+ <=> Dihydrofolate + NADH + H+ (R00936, EC 1.5.1.3). Catalysed by dihydrofolate reductase: H8B22_03180. Alternatively: Tetrahydrofolate + NADP+ <=> Dihydrofolate + NADPH + H+ (R00939, EC 1.5.1.3). Catalysed by dihydrofolate reductase: H8B22_03180.

[Reaction sequence 5]
1) 5-Phospho-alpha-D-ribose 1-diphosphate + L-Glutamine <=> 5-Phosphoribosylamine. 5-Phosphoribosylamine + Diphosphate + L-Glutamate <=> L-Glutamine + 5-Phospho-alpha-D-ribose 1-diphosphate + H2O (R01072, EC 2.4.2.14). Catalysed by amidophosphoribosyltransferase: purF (H8B22_10695).
2) 5-Phosphoribosylamine <=> 5'-Phosphoribosylglycinamide. ATP + 5-Phosphoribosylamine + Glycine <=> ADP + Orthophosphate + 5'-Phosphoribosylglycinamide (R04144, EC 6.3.4.13). Catalysed by phosphoribosylamine---glycine ligase: purD (H8B22_05095).
3) 5'-Phosphoribosylglycinamide <=> 5'-Phosphoribosyl-N-formylglycinamide. 10-Formyltetrahydrofolate + 5'-Phosphoribosylglycinamide <=> Tetrahydrofolate + 5'-Phosphoribosyl-N-formylglycinamide (R04325, EC 2.1.2.2). Catalysed by phosphoribosylglycinamide formyltransferase 1: H8B22_02770. Alternatively: Formate + ATP + 5'-Phosphoribosylglycinamide <=> ADP + Orthophosphate + 5'-Phosphoribosyl-N-formylglycinamide (R06974, EC 6.3.1.21). Catalysed by phosphoribosylglycinamide formyltransferase 2: purT (H8B22_11425).
4) 5'-Phosphoribosyl-N-formylglycinamide <=> 2-(Formamido)-N1-(5'-phosphoribosyl)acetamidine. ATP + 5'-Phosphoribosyl-N-formylglycinamide + L-Glutamine + H2O <=> ADP + Orthophosphate + 2-(Formamido)-N1-(5'-phosphoribosyl)acetamidine + L-Glutamate (R04463, EC 6.3.5.3). Catalysed by phosphoribosylformylglycinamidine synthase: purL (H8B22_03990).
5) 2-(Formamido)-N1-(5'-phosphoribosyl)acetamidine <=> Aminoimidazole ribotide. ATP + 2-(Formamido)-N1-(5'-phosphoribosyl)acetamidine <=> ADP + Orthophosphate + Aminoimidazole ribotide (R04208, EC 6.3.3.1). Catalysed by phosphoribosylformylglycinamidine cyclo-ligase: purM (H8B22_02760).
6) Aminoimidazole ribotide <=> 5-Carboxyamino-1-(5-phospho-D-ribosyl)imidazole. ATP + Aminoimidazole ribotide + HCO3- <=> ADP + Orthophosphate + 5-Carboxyamino-1-(5-phospho-D-ribosyl)imidazole (R07404, EC 6.3.4.18). Catalysed by 5-(carboxyamino)imidazole ribonucleotide synthase: H8B22_02325.
7) 5-Carboxyamino-1-(5-phospho-D-ribosyl)imidazole <=> 1-(5-Phospho-D-ribosyl)-5-amino-4-imidazolecarboxylate (R07405, EC 5.4.99.18). Catalysed by 5-(carboxyamino)imidazole ribonucleotide mutase: purE (H8B22_02330).
8) 1-(5-Phospho-D-ribosyl)-5-amino-4-imidazolecarboxylate <=> 1-(5'-Phosphoribosyl)-5-amino-4-(N-succinocarboxamide)-imidazole. ATP + 1-(5-Phospho-D-ribosyl)-5-amino-4-imidazolecarboxylate + L-Aspartate <=> ADP + Orthophosphate + 1-(5'-Phosphoribosyl)-5-amino-4-(N-succinocarboxamide)-imidazole (R04591, EC 6.3.2.6). Catalysed by phosphoribosylaminoimidazole-succinocarboxamide synthase: H8B22_04370.
9) 1-(5'-Phosphoribosyl)-5-amino-4-(N-succinocarboxamide)-imidazole <=> 1-(5'-Phosphoribosyl)-5-amino-4-imidazolecarboxamide. 1-(5'-Phosphoribosyl)-5-amino-4-(N-succinocarboxamide)-imidazole <=> Fumarate + 1-(5'-Phosphoribosyl)-5-amino-4-imidazolecarboxamide (R04559, EC 4.3.2.2). Catalysed by adenylosuccinate lyase: purB (H8B22_00825).
10) 1-(5'-Phosphoribosyl)-5-amino-4-imidazolecarboxamide <=> 1-(5'-Phosphoribosyl)-5-formamido-4-imidazolecarboxamide. 10-Formyltetrahydrofolate + 1-(5'-Phosphoribosyl)-5-amino-4-imidazolecarboxamide <=> Tetrahydrofolate + 1-(5'-Phosphoribosyl)-5-formamido-4-imidazolecarboxamide (R04560, EC 2.1.2.3). Catalysed by phosphoribosylaminoimidazolecarboxamide formyltransferase / IMP cyclohydrolase: purH (H8B22_05090).
11) 1-(5'-Phosphoribosyl)-5-formamido-4-imidazolecarboxamide <=> IMP. IMP + H2O <=> 1-(5'-Phosphoribosyl)-5-formamido-4-imidazolecarboxamide (R01127, EC 3.5.4.10). Catalysed by phosphoribosylaminoimidazolecarboxamide formyltransferase / IMP cyclohydrolase: purH.

[Reaction sequence 6]
1) Pyruvate <=> (S)-2-Acetolactate. (S)-2-Acetolactate + CO2 <=> 2 Pyruvate (R00226, EC 2.2.1.6). Catalysed by acetolactate synthase I/II/III large subunit: H8B22_04830; acetolactate synthase II small subunit: H8B22_04835.
2) (S)-2-Acetolactate <=> 3-Hydroxy-3-methyl-2-oxobutanoic acid (R05071, EC 1.1.1.86). Catalysed by ketol-acid reductoisomerase: ilvC (H8B22_04825).
3) 3-Hydroxy-3-methyl-2-oxobutanoic acid => (R)-2,3-Dihydroxy-3-methylbutanoate. (R)-2,3-Dihydroxy-3-methylbutanoate + NADP+ <=> 3-Hydroxy-3-methyl-2-oxobutanoic acid + NADPH + H+ (R04440, EC 1.1.1.86). Catalysed by ketol-acid reductoisomerase: ilvC.
- Alternative to steps 2-3: (S)-2-Acetolactate => (R)-2,3-Dihydroxy-3-methylbutanoate. (R)-2,3-Dihydroxy-3-methylbutanoate + NADP+ <=> (S)-2-Acetolactate + NADPH + H+ (R04439, EC 1.1.1.86). Catalysed by ketol-acid reductoisomerase: ilvC.
4) (R)-2,3-Dihydroxy-3-methylbutanoate <=> 3-Methyl-2-oxobutanoic acid. (R)-2,3-Dihydroxy-3-methylbutanoate <=> 3-Methyl-2-oxobutanoic acid + H2O (R04441, EC 4.2.1.9). Catalysed by dihydroxy-acid dehydratase: H8B22_04820.
5) 3-Methyl-2-oxobutanoic acid <=> L-Valine. L-Valine + 2-Oxoglutarate <=> 3-Methyl-2-oxobutanoic acid + L-Glutamate (R01214, EC 2.6.1.42). Catalysed by branched-chain amino acid aminotransferase: H8B22_04840, H8B22_09865.
6) New starting compound: 2-Oxobutanoate <=> (S)-2-Aceto-2-hydroxybutanoate. Pyruvate + 2-Oxobutanoate <=> (S)-2-Aceto-2-hydroxybutanoate + CO2 (R08648, EC 2.2.1.6). Catalysed by acetolactate synthase I/II/III large subunit: H8B22_04830; acetolactate synthase II small subunit: H8B22_04835.
7) (S)-2-Aceto-2-hydroxybutanoate <=> (R)-3-Hydroxy-3-methyl-2-oxopentanoate (R05069, EC 1.1.1.86). Catalysed by ketol-acid reductoisomerase: ilvC.
8) (R)-3-Hydroxy-3-methyl-2-oxopentanoate => (R)-2,3-Dihydroxy-3-methylpentanoate. (R)-2,3-Dihydroxy-3-methylpentanoate + NADP+ <=> (R)-3-Hydroxy-3-methyl-2-oxopentanoate + NADPH + H+ (R05068, EC 1.1.1.86). Catalysed by ketol-acid reductoisomerase: ilvC.
9) (R)-2,3-Dihydroxy-3-methylpentanoate <=> (S)-3-Methyl-2-oxopentanoic acid. (R)-2,3-Dihydroxy-3-methylpentanoate <=> (S)-3-Methyl-2-oxopentanoic acid + H2O (R05070, EC 4.2.1.9). Catalysed by dihydroxy-acid dehydratase: H8B22_04820.
10) (S)-3-Methyl-2-oxopentanoic acid <=> L-Isoleucine. L-Isoleucine + 2-Oxoglutarate <=> (S)-3-Methyl-2-oxopentanoic acid + L-Glutamate (R02199, EC 2.6.1.42). Catalysed by branched-chain amino acid aminotransferase: H8B22_04840, H8B22_09865.

[Reaction sequence 7]
1) L-Glutamate <=> L-Glutamyl-tRNA(Glu). tRNA(Glu) + L-Glutamate + ATP <=> L-Glutamyl-tRNA(Glu) + Diphosphate + AMP (R05578, EC 6.1.1.17). Catalysed by glutamyl-tRNA synthetase: gltX (H8B22_10715).

Name of this pathway: Metabolic pathways - Agrilutibacter terrestris
KEGG pathway lsx01100
Class: Pathway map
